One subsystem of Lactobacillus vini DSM 20605 (Tjmoutinho/Lactobacillus), a genome-scale metabolic model of Liquorilactobacillus vini DSM 20605: 15 reactions and 15 genes.
The model file names no subsystems; reactions are grouped by the subsystem or pathway that their identifiers have in BiGG, VMH, KEGG or MetaCyc, so a group may be only a fragment of its pathway.

1. 5-Amino-2-oxopentanoate:2-oxoglutarate aminotransferase, EC 2.6.1.9
   2-Oxoglutarate + L-histidinol-phosphate ⇌ L-Glutamate + imidazole acetol-phosphate  (cytosol)
   Genes: 1133569_._4_._peg_._1142

2. N-Formimino-L-glutamate formiminohydrolase, EC 3.5.3.8
   L-Glutamate + Formamide → H2O + N-Formimino-L-glutamate  (cytosol)
   Genes: 1133569_._4_._peg_._41

3. 5-Formiminotetrahydrofolate:L-glutamate N-formiminotransferase, EC 2.1.2.5
   L-Glutamate + 5-Formiminotetrahydrofolate ⇌ Tetrahydrofolate + N-Formimino-L-glutamate  (cytosol)
   Genes: 1133569_._4_._peg_._2285

4. 1-(5-phospho-D-ribosyl)-ATP:diphosphate phospho-alpha-D-ribosyl-transferase, EC 2.4.2.17
   ATP + PRPP → PPi + H+ + Phosphoribosyl-ATP  (cytosol)
   Genes: 1133569_._4_._peg_._1151

5. Phosphoribosyl-ATP pyrophosphohydrolase, EC 3.6.1.31
   H2O + Phosphoribosyl-ATP → PPi + 2 H+ + Phosphoribosyl-AMP  (cytosol)
   Genes: 1133569_._4_._peg_._1143 and 1133569_._4_._peg_._1144

6. 1-(5-phospho-D-ribosyl)-AMP 1,6-hydrolase, EC 3.5.4.19
   H2O + Phosphoribosyl-AMP ⇌ phosphoribosylformiminoaicar-phosphate  (cytosol)
   Genes: 1133569_._4_._peg_._1143 and 1133569_._4_._peg_._1144

7. N-(5'-Phospho-D-ribosylformimino)-5-amino-1- (5''-phospho-D-ribosyl)-4-imidazolecarboxamide ketol-isomerase, EC 5.3.1.16
   H+ + phosphoribosylformiminoaicar-phosphate ⇌ phosphoribulosylformimino-AICAR-phosphate  (cytosol)
   Genes: 1133569_._4_._peg_._1146

8. Imidazole-glycerol-3-phosphate synthase, EC 2.4.2.-, 4.1.3.-, 4.3.2.10
   L-Glutamine + phosphoribulosylformimino-AICAR-phosphate → L-Glutamate + 2 H+ + D-erythro-imidazol-glycerol-phosphate + AICAR  (cytosol)
   Genes: 1133569_._4_._peg_._1145

9. D-erythro-1-(Imidazol-4-yl)glycerol 3-phosphate hydro-lyase, EC 4.2.1.19
   D-erythro-imidazol-glycerol-phosphate → H2O + imidazole acetol-phosphate  (cytosol)
   Genes: 1133569_._4_._peg_._1148 or 1133569_._4_._peg_._788

10. L-Histidinol-phosphate phosphohydrolase, EC 3.1.3.15
   H2O + L-histidinol-phosphate → Phosphate + L-Histidinol  (cytosol)
   Genes: 1133569_._4_._peg_._1153

11. L-Histidinol:NAD+ oxidoreductase, EC 1.1.1.23
   NAD + L-Histidinol ⇌ NADH + H+ + L-Histidinal  (cytosol)
   Genes: 1133569_._4_._peg_._1149 or 1133569_._4_._peg_._1149

12. L-Histidinal:NAD+ oxidoreductase, EC 1.1.1.23
   H2O + NAD + L-Histidinal → NADH + 2 H+ + L-Histidine  (cytosol)
   Genes: 1133569_._4_._peg_._1149 or 1133569_._4_._peg_._1149

13. 4-imidazolone-5-propanoate amidohydrolase, EC 3.5.2.7
   H2O + H+ + 4-Imidazolone-5-propanoate → N-Formimino-L-glutamate  (cytosol)
   Genes: 1133569_._4_._peg_._217

14. N-Formyl-L-aspartate amidohydrolase, EC 3.5.1.15, 3.5.1.8
   H2O + N-Formyl-L-aspartate ⇌ L-Aspartate + Formate  (cytosol)
   Genes: 1133569_._4_._peg_._1699

15. 4,5-Dihydro-4-oxo-5-imidazolepropanoate hydro-lyase, EC 4.2.1.49
   H+ + 4-Imidazolone-5-propanoate ⇌ H2O + Urocanate  (cytosol)
   Genes: 1133569_._4_._peg_._218

Subsystem: Histidine metabolism